ecoli (jotech/gapseq), a genome-scale metabolic model of an organism or community that the file does not name: subsystems with one or two reactions (part 2 of 4)

1. (R)-Lactate:NAD+ oxidoreductase, EC 1.1.1.28
   NAD + D-Lactate <-> H+ + Pyruvate + NADH  (cytosol)
   Genes: NP_415898.1
2. D-Ala-D-Ala dipeptidase, EC 3.4.13.22
   H2O + Ala-Ala -> 2 D-Alanine  (cytosol)
   Genes: NP_416005.1
Subsystem: vancomycin resistance I

1. (R)-Lactate:NAD+ oxidoreductase, EC 1.1.1.28
   NAD + D-Lactate <-> H+ + Pyruvate + NADH  (cytosol)
   Genes: NP_415898.1
Subsystem: PWY-8274

1. Succinate-semialdehyde:NAD+ oxidoreductase, EC 1.2.1.24
   H2O + NAD + 4-Oxobutanoate -> 2 H+ + NADH + Succinate  (cytosol)
   Genes: NP_414846.1 or NP_415816.1 or NP_415903.4 or NP_415933.1 or NP_415961.1 or NP_416042.2 or NP_417147.1 or NP_418045.4
Subsystem: N-methylpyrrolidone degradation

1. Succinate-semialdehyde:NADP+ oxidoreductase, EC 1.2.1.79
   H2O + NADP + 4-Oxobutanoate -> 2 H+ + NADPH + Succinate  (cytosol)
   Genes: NP_414846.1 or NP_415816.1 or NP_415903.4 or NP_415933.1 or NP_415961.1 or NP_416042.2 or NP_417147.1 or NP_418045.4
Subsystem: nicotine degradation II (pyrrolidine pathway)

1. Acetyl-CoA:carbon-dioxide ligase (ADP-forming), EC 6.4.1.2
   ATP + H2CO3 + Acetyl-CoA -> Phosphate + H+ + ADP + Malonyl-CoA  (cytosol)
   Genes: NP_414727.1 or NP_417722.1
Subsystem: jadomycin biosynthesis

1. L-threonine acetaldehyde-lyase (glycine-forming), EC 4.1.2.48, 4.1.2.5
   L-Threonine -> Acetaldehyde + Glycine  (cytosol)
   Genes: NP_415391.1
2. L-Allothreonine acetaldehyde-lyase, EC 4.1.2.48, 4.1.2.5
   L-Allothreonine <-> Acetaldehyde + Glycine  (cytosol)
   Genes: NP_415391.1
Subsystem: glycine biosynthesis IV

1. D-Mannitol-1-phosphate:NAD+ 5-oxidoreductase, EC 1.1.1.17
   NAD + D-mannitol-1-phosphate <-> H+ + NADH + D-fructose-6-phosphate  (cytosol)
   Genes: NP_418057.1 or YP_026187.1
2. D-Mannitol-1-phosphate:NAD+ 5-oxidoreductase, EC 1.1.1.17
   NAD + D-mannitol-1-phosphate <-> H+ + NADH + 6-O-phosphonato-beta-D-fructofuranose  (cytosol)
   Genes: NP_417185.1 or NP_418057.1 or YP_026187.1
Subsystem: mannitol degradation I

1. Nitrite reductase (NAD(P)H), EC 1.7.1.4
   5 H+ + 3 NADPH + Nitrite -> 2 H2O + NH3 + 3 NADP  (cytosol)
   Genes: NP_417824.1
Subsystem: nitrate reduction V (assimilatory)

1. Succinyl-CoA:acetyl-CoA C-acyltransferase, EC 2.3.1.16, 2.3.1.9
   CoA + 3-Oxoadipyl-CoA -> Acetyl-CoA + Succinyl-CoA  (cytosol)
   Genes: NP_415915.1 or NP_416728.1 or NP_416844.1 or NP_417321.2 or YP_026272.1
Subsystem: 3-oxoadipate degradation

1. Succinyl-CoA:acetyl-CoA C-acyltransferase, EC 2.3.1.16, 2.3.1.9
   CoA + 3-Oxoadipyl-CoA -> Acetyl-CoA + Succinyl-CoA  (cytosol)
   Genes: NP_415915.1 or NP_416728.1 or NP_416844.1 or NP_417321.2 or YP_026272.1
Subsystem: 4-methylcatechol degradation (ortho cleavage)

1. (R)-Methylmalonyl-CoA CoA-carbonylmutase, EC 5.4.99.2
   L-methylmalonyl-CoA <-> Succinyl-CoA  (cytosol)
   Genes: NP_417392.1
Subsystem: propanoyl CoA degradation I

1. hydrogen-sulfide:NADP+ oxidoreductase, EC 1.8.1.2
   3 H+ + 3 NADPH + Sulfite -> 3 H2O + 3 NADP + H2S  (cytosol)
   Genes: NP_417243.1 and NP_417244.1
Subsystem: thiosulfate oxidation I (to tetrathionate)

1. GDP-mannose 4,6-hydro-lyase (GDP-4-dehydro-6-deoxy-D-mannose-forming), EC 4.2.1.47
   GDP-mannose -> H2O + GDP-4-dehydro-D-rhamnose  (cytosol)
   Genes: NP_416557.1
Subsystem: GDP-D-rhamnose biosynthesis

1. GDP-mannose 4,6-hydro-lyase (GDP-4-dehydro-6-deoxy-D-mannose-forming), EC 4.2.1.47
   GDP-mannose -> H2O + GDP-4-dehydro-D-rhamnose  (cytosol)
   Genes: NP_416557.1
Subsystem: GDP-6-deoxy-D-talose biosynthesis

1. GDP-mannose 4,6-hydro-lyase (GDP-4-dehydro-6-deoxy-D-mannose-forming), EC 4.2.1.47
   GDP-mannose -> H2O + GDP-4-dehydro-D-rhamnose  (cytosol)
   Genes: NP_416557.1
Subsystem: GDP-D-perosamine biosynthesis

1. GDP-mannose 4,6-hydro-lyase (GDP-4-dehydro-6-deoxy-D-mannose-forming), EC 4.2.1.47
   GDP-mannose -> H2O + GDP-4-dehydro-D-rhamnose  (cytosol)
   Genes: NP_416557.1
Subsystem: GDP-L-colitose biosynthesis

1. GDP-mannose 4,6-hydro-lyase (GDP-4-dehydro-6-deoxy-D-mannose-forming), EC 4.2.1.47
   GDP-mannose -> H2O + GDP-4-dehydro-D-rhamnose  (cytosol)
   Genes: NP_416557.1
Subsystem: GDP-mycosamine biosynthesis

1. GDP-mannose 4,6-hydro-lyase (GDP-4-dehydro-6-deoxy-D-mannose-forming), EC 4.2.1.47
   GDP-mannose -> H2O + GDP-4-dehydro-D-rhamnose  (cytosol)
   Genes: NP_416557.1
Subsystem: PWY-8225

1. GDP-mannose 4,6-hydro-lyase (GDP-4-dehydro-6-deoxy-D-mannose-forming), EC 4.2.1.47
   GDP-mannose -> H2O + GDP-4-dehydro-D-rhamnose  (cytosol)
   Genes: NP_416557.1
Subsystem: GDP-N-formyl-alpha-D-perosamine biosynthesis

1. L-Glutamate:L-cysteine gamma-ligase (ADP-forming), EC 6.3.2.2
   ATP + L-Glutamate + L-Cysteine -> Phosphate + H+ + ADP + gamma-Glutamylcysteine  (cytosol)
   Genes: NP_415113.1 or NP_417173.1
Subsystem: ergothioneine biosynthesis I (bacteria)

1. L-cysteinylglycine dipeptidase, EC 3.4.11.1
   H2O + Cys-Gly -> Glycine + L-Cysteine  (cytosol)
   Genes: NP_414772.1 or NP_418681.1
2. rxn12003, EC 3.4.11.1
   H2O + R-S-Cysteinylglycine <-> H+ + Glycine + R-S-Alanine  (cytosol)
   Genes: NP_418681.1
Subsystem: PWY3

1. beta-alanine:2-oxoglutarate aminotransferase, EC 2.6.1.19
   2-Oxoglutarate + beta-Alanine <-> L-Glutamate + 3-Oxopropanoate  (cytosol)
   Genes: NP_415818.1 or NP_417148.1
2. 3-hydroxypropionate:NADP+ oxidoreductase, EC 1.1.1.298
   H+ + NADPH + 3-Oxopropanoate -> NADP + Hydracrylic acid  (cytosol)
   Genes: NP_415528.1 or NP_416057.1
Subsystem: PWY-8120

1. 5,10-Methylenetetrahydrofolate:glycine hydroxymethyltransferase, EC 2.1.2.1
   H2O + Glycine + 5-10-Methylenetetrahydrofolate <-> L-Serine + Tetrahydrofolate  (cytosol)
   Genes: NP_417046.1
2. 5,10-methylenetetrahydromethanopterin:glycine hydroxymethyltransferase, EC 2.1.2.1
   L-Serine + H4MPT -> H2O + Glycine + 5,10-Methylenetetrahydromethanopterin  (cytosol)
   Genes: NP_417046.1 Closed in the default model.
Subsystem: glycine biosynthesis I

1. UMP:diphosphate phospho-alpha-D-ribosyltransferase, EC 2.4.2.9
   PRPP + Uracil -> PPi + H+ + UMP  (cytosol)
   Genes: NP_416993.2
Subsystem: pyrimidine nucleobases salvage I

1. Anthranilate:CoA ligase (AMP-forming), EC 6.2.1.32
   ATP + CoA + Anthranilate -> PPi + AMP + Anthranilyl-CoA  (cytosol)
   Genes: NP_416319.1
2. N-Methylanthranilate:CoA ligase (AMP-forming), EC 6.2.1.32
   ATP + CoA + N-Methylanthranilate -> PPi + AMP + N-Methylanthraniloyl-CoA  (cytosol)
   Genes: NP_416319.1
Subsystem: anthranilate degradation III (anaerobic)

1. Anthranilate:CoA ligase (AMP-forming), EC 6.2.1.32
   ATP + CoA + Anthranilate -> PPi + AMP + Anthranilyl-CoA  (cytosol)
   Genes: NP_416319.1
2. N-Methylanthranilate:CoA ligase (AMP-forming), EC 6.2.1.32
   ATP + CoA + N-Methylanthranilate -> PPi + AMP + N-Methylanthraniloyl-CoA  (cytosol)
   Genes: NP_416319.1
Subsystem: anthranilate degradation II (aerobic)

1. Anthranilate:CoA ligase (AMP-forming), EC 6.2.1.32
   ATP + CoA + Anthranilate -> PPi + AMP + Anthranilyl-CoA  (cytosol)
   Genes: NP_416319.1
2. N-Methylanthranilate:CoA ligase (AMP-forming), EC 6.2.1.32
   ATP + CoA + N-Methylanthranilate -> PPi + AMP + N-Methylanthraniloyl-CoA  (cytosol)
   Genes: NP_416319.1
Subsystem: 2-heptyl-3-hydroxy-4(1H)-quinolone biosynthesis

1. Anthranilate:CoA ligase (AMP-forming), EC 6.2.1.32
   ATP + CoA + Anthranilate -> PPi + AMP + Anthranilyl-CoA  (cytosol)
   Genes: NP_416319.1
2. N-Methylanthranilate:CoA ligase (AMP-forming), EC 6.2.1.32
   ATP + CoA + N-Methylanthranilate -> PPi + AMP + N-Methylanthraniloyl-CoA  (cytosol)
   Genes: NP_416319.1
Subsystem: aurachin RE biosynthesis

1. Anthranilate:CoA ligase (AMP-forming), EC 6.2.1.32
   ATP + CoA + Anthranilate -> PPi + AMP + Anthranilyl-CoA  (cytosol)
   Genes: NP_416319.1
2. N-Methylanthranilate:CoA ligase (AMP-forming), EC 6.2.1.32
   ATP + CoA + N-Methylanthranilate -> PPi + AMP + N-Methylanthraniloyl-CoA  (cytosol)
   Genes: NP_416319.1
Subsystem: aurachin A, B, C and D biosynthesis

1. glycerol:NAD+ 2-oxidoreductase, EC 1.1.1.6
   NAD + Glycerol <-> H+ + NADH + Glycerone  (cytosol)
   Genes: NP_416948.4 or NP_418380.4
2. Phosphoenolpyruvate:glycerone phosphotransferase, EC 2.7.1.121
   Phosphoenolpyruvate + Glycerone -> Pyruvate + Glycerone-phosphate  (cytosol)
   Genes: NP_415716.4 and NP_415717.1 and NP_415718.6
Subsystem: glycerol degradation V

1. ATP:choline phosphotransferase, EC 2.7.1.32
   Choline + ATP -> H+ + ADP + Phosphocholine  (cytosol)
   Genes: NP_416607.1
Subsystem: type IV lipoteichoic acid biosynthesis (S. pneumoniae)

1. ATP:choline phosphotransferase, EC 2.7.1.32
   Choline + ATP -> H+ + ADP + Phosphocholine  (cytosol)
   Genes: NP_416607.1
Subsystem: cell-surface glycoconjugate-linked phosphocholine biosynthesis

1. ATP:choline phosphotransferase, EC 2.7.1.32
   Choline + ATP -> H+ + ADP + Phosphocholine  (cytosol)
   Genes: NP_416607.1
Subsystem: prenylated FMNH2 biosynthesis

1. ATP:choline phosphotransferase, EC 2.7.1.32
   Choline + ATP -> H+ + ADP + Phosphocholine  (cytosol)
   Genes: NP_416607.1
Subsystem: phosphatidylcholine biosynthesis I

1. sn-Glycero-3-phosphocholine glycerophosphohydrolase, EC 3.1.4.46
   H2O + Glycerophosphocholine -> H+ + Choline + Glycerol-3-phosphate  (cytosol)
   Genes: NP_416742.1 or NP_417906.1
2. sn-Glycero-3-phosphoethanolamine glycerophosphohydrolase, EC 3.1.4.46
   H2O + Glycerophosphoethanolamine -> H+ + Aminoethanol + Glycerol-3-phosphate  (cytosol)
   Genes: NP_416742.1 or NP_417906.1
Subsystem: phosphatidylcholine resynthesis via glycerophosphocholine

1. glycerol:NAD+ 2-oxidoreductase, EC 1.1.1.6
   NAD + Glycerol <-> H+ + NADH + Glycerone  (cytosol)
   Genes: NP_416948.4 or NP_418380.4
Subsystem: glycerol degradation II

1. Glycerol:NAD+ oxidoreductase, EC 1.1.1.1
   NAD + Glycerol <-> H+ + NADH + D-Glyceraldehyde  (cytosol)
   Genes: NP_414743.1 or NP_414890.1 or NP_414953.2 or NP_415141.1 or NP_415757.1 or NP_415995.4 or NP_416295.1 or NP_416948.4 or NP_417279.2 or NP_417474.1 or NP_417485.4 or YP_026233.1
Subsystem: cytidine-5'-diphosphate-glycerol biosynthesis

1. ATP:D-ribose-5-phosphate diphosphotransferase, EC 2.7.6.1
   ATP + ribose-5-phosphate -> H+ + AMP + PRPP  (cytosol)
   Genes: NP_415725.1
2. ATP:D-ribose-5-phosphate diphosphotransferase, EC 2.7.6.1
   ATP + alpha-D-Ribose 5-phosphate -> H+ + AMP + PRPP  (cytosol)
   Genes: NP_415725.1
Subsystem: PRPP biosynthesis

1. D-ribose-5-phosphate aldose-ketose-isomerase, EC 5.3.1.6
   ribose-5-phosphate <-> D-Ribulose5-phosphate  (cytosol)
   Genes: NP_417389.1 or NP_418514.1
2. D-ribose-5-phosphate aldose-ketose-isomerase, EC 5.3.1.6
   alpha-D-Ribose 5-phosphate <-> D-Ribulose5-phosphate  (cytosol)
   Genes: NP_417389.1 or NP_418514.1
Subsystem: RIB5PISOM-RXN-PWY

1. D-Glyceraldehyde-3-phosphate:NAD+ oxidoreductase(phosphorylating), EC 1.2.1.12
   Phosphate + NAD + Glyceraldehyde3-phosphate <-> H+ + NADH + 1,3-Bisphospho-D-glycerate  (cytosol)
   Genes: NP_416293.1 or NP_417402.1
2. D-Glyceraldehyde-3-phosphate:NADP+ oxidoreductase(phosphorylating), EC 1.2.1.13
   H+ + NADPH + 1,3-Bisphospho-D-glycerate -> Phosphate + NADP + Glyceraldehyde3-phosphate  (cytosol)
   Genes: NP_416293.1 or NP_417402.1
Subsystem: GAPDHSYNEC-RXN-PWY

1. ATP:2-dehydro-3-deoxy-galactonokinase, EC 2.7.1.178, 2.7.1.58
   ATP + 2-Dehydro-3-deoxy-D-galactonate -> H+ + ADP + 2-Dehydro-3-deoxy-D-galactonate 6-phosphate  (cytosol)
   Genes: NP_418148.1
2. 2-dehydro-3-deoxy-D-galactonate-6-phosphate D-glyceraldehyde-3-phosphate-lyase (pyruvate-forming), EC 4.1.2.55, 4.1.2.14
   2-Dehydro-3-deoxy-D-galactonate 6-phosphate <-> Pyruvate + Glyceraldehyde3-phosphate  (cytosol)
   Genes: NP_416364.1
Subsystem: L-glucose degradation

1. D-tagatose 1,6-bisphosphate D-glyceraldehyde-3-phosphate-lyase (glycerone-phosphate-forming), EC 4.1.2.40
   D-Tagatose 1,6-biphosphate <-> Glycerone-phosphate + Glyceraldehyde3-phosphate  (cytosol)
   Genes: (NP_416598.1 or NP_417601.1) and (NP_416599.2 or NP_417606.1)
Subsystem: D-tagatose degradation

1. ATP:inosine 5'-phosphotransferase, EC 2.7.1.73
   ATP + Inosine -> H+ + ADP + IMP  (cytosol)
   Genes: NP_415010.1
2. ATP:guanosine 5'-phosphotransferase, EC 2.7.1.73
   ATP + Guanosine -> H+ + ADP + GMP  (cytosol)
   Genes: NP_415010.1
Subsystem: guanine and guanosine salvage III

1. Butanoyl-CoA:acetate CoA-transferase, EC 2.8.3.1, 2.8.3.8
   Acetate + Butyryl-CoA <-> Acetyl-CoA + Butyrate  (cytosol)
   Genes: (NP_416209.1 or NP_416725.1) and NP_416726.1
Subsystem: AC-BUT-COATRANS

1. Nicotinamide amidohydrolase, EC 3.5.1.19
   H2O + Nicotinamide -> NH3 + Niacin  (cytosol)
   Genes: NP_416282.4
Subsystem: aldoxime degradation

1. 4-Hydroxybenzaldehyde:NADP+ oxidoreductase, EC 1.2.1.96
   H2O + NADP + p-Hydroxybenzaldehyde <-> 2 H+ + NADPH + 4-Hydroxybenzoate  (cytosol)
   Genes: NP_414846.1 or NP_415816.1 or NP_415903.4 or NP_415933.1 or NP_415961.1 or NP_416042.2 or NP_417147.1 or NP_418045.4
Subsystem: 4-methylphenol degradation to protocatechuate

1. chorismate pyruvate-lyase (4-hydroxybenzoate-forming), EC 4.1.3.40
   Chorismate -> Pyruvate + 4-Hydroxybenzoate  (cytosol)
   Genes: NP_418463.4
Subsystem: 4-hydroxybenzoate biosynthesis II (bacteria)

1. chorismate pyruvate-lyase (4-hydroxybenzoate-forming), EC 4.1.3.40
   Chorismate -> Pyruvate + 4-Hydroxybenzoate  (cytosol)
   Genes: NP_418463.4
Subsystem: phenolphthiocerol biosynthesis

1. chorismate pyruvate-lyase (4-hydroxybenzoate-forming), EC 4.1.3.40
   Chorismate -> Pyruvate + 4-Hydroxybenzoate  (cytosol)
   Genes: NP_418463.4
Subsystem: p-HBAD biosynthesis

1. chorismate pyruvate-lyase (4-hydroxybenzoate-forming), EC 4.1.3.40
   Chorismate -> Pyruvate + 4-Hydroxybenzoate  (cytosol)
   Genes: NP_418463.4
Subsystem: polybrominated phenols biosynthesis

1. chorismate pyruvate-lyase (4-hydroxybenzoate-forming), EC 4.1.3.40
   Chorismate -> Pyruvate + 4-Hydroxybenzoate  (cytosol)
   Genes: NP_418463.4
Subsystem: polybrominated dihydroxylated diphenyl ethers biosynthesis

1. chorismate pyruvate-lyase (4-hydroxybenzoate-forming), EC 4.1.3.40
   Chorismate -> Pyruvate + 4-Hydroxybenzoate  (cytosol)
   Genes: NP_418463.4
Subsystem: spongiadioxin C biosynthesis

1. ATP:D-mannose 6-phosphotransferase, EC 2.7.1.1, 2.7.1.2
   ATP + D-Mannose -> H+ + ADP + D-mannose-6-phosphate  (cytosol)
   Genes: NP_416889.1
Subsystem: CMP-2-keto-3-deoxy-D-glycero-D-galacto-nononate biosynthesis

1. (S)-3-hydroxy-3-methylglutaryl-CoA acetoacetate-lyase (acetyl-CoA-forming), EC 4.1.3.4
   HMG-CoA -> Acetyl-CoA + Acetoacetate  (cytosol)
2. 3-hydroxy-3-(4-methylpent-3-en-1-yl)glutaryl-CoA acetate-lyase (7-methyl-3-oxooct-6-enoyl-CoA-forming), EC 4.1.3.4
   3-Hydroxy-3-(4-methylpent-3-en-1-yl)glutaryl-CoA <-> Acetate + 7-Methyl-3-oxo-6-octenoyl-CoA  (cytosol)
Subsystem: mevalonate degradation

1. S-methyl-5'-thioadenosine:phosphate S-methyl-5-thio-alpha-D-ribosyl-transferase, EC 2.4.2.28
   Phosphate + 5-Methylthioadenosine <-> Adenine + methylthioribose-1-phosphate  (cytosol)
   Genes: NP_417084.1
2. 5-deoxyadenosine phosphorylase, EC 2.4.2.28
   Phosphate + 5'-Deoxyadenosine -> Adenine + 5-Deoxyribose-1-phosphate  (cytosol)
   Genes: NP_417084.1
Subsystem: S-methyl-5'-thioadenosine degradation II

1. UDP-L-arabinose 4-epimerase, EC 5.1.3.5
   UDP-L-arabinose <-> UDP-xylose  (cytosol)
   Genes: NP_415280.3
Subsystem: UDP-beta-L-arabinose biosynthesis I (from UDP-alpha-D-xylose)

1. ATP:2,3-dihydroxybenzoate adenylyltransferase, EC 2.7.7.58
   ATP + 2,3-Dihydroxybenzoate -> PPi + (2,3-Dihydroxybenzoyl)adenylate  (cytosol)
   Genes: NP_415126.1 or NP_416216.5
Subsystem: acinetobactin biosynthesis

1. ATP:2,3-dihydroxybenzoate adenylyltransferase, EC 2.7.7.58
   ATP + 2,3-Dihydroxybenzoate -> PPi + (2,3-Dihydroxybenzoyl)adenylate  (cytosol)
   Genes: NP_415126.1 or NP_416216.5
Subsystem: anguibactin biosynthesis

1. ATP:2,3-dihydroxybenzoate adenylyltransferase, EC 2.7.7.58
   ATP + 2,3-Dihydroxybenzoate -> PPi + (2,3-Dihydroxybenzoyl)adenylate  (cytosol)
   Genes: NP_415126.1 or NP_416216.5
Subsystem: vanchrobactin biosynthesis

1. ATP:2,3-dihydroxybenzoate adenylyltransferase, EC 2.7.7.58
   ATP + 2,3-Dihydroxybenzoate -> PPi + (2,3-Dihydroxybenzoyl)adenylate  (cytosol)
   Genes: NP_415126.1 or NP_416216.5
Subsystem: myxochelin A and B biosynthesis

1. ATP:D-ribulose 5-phosphotransferase, EC 2.7.1.16
   ATP + D-Ribulose -> H+ + ADP + D-Ribulose5-phosphate  (cytosol)
   Genes: NP_414605.1
Subsystem: ribitol degradation

1. UDP galactose:undecaprenyl-phosphate galactose phosphotransferase, EC 2.7.8.6
   UDP-galactose + Undecaprenylphosphate <-> UMP + alpha-D-Galactosyl-diphosphoundecaprenol  (cytosol)
Subsystem: succinoglycan biosynthesis

1. UDP galactose:undecaprenyl-phosphate galactose phosphotransferase, EC 2.7.8.6
   UDP-galactose + Undecaprenylphosphate <-> UMP + alpha-D-Galactosyl-diphosphoundecaprenol  (cytosol)
Subsystem: Salmonella enterica serotype O:4 O antigen biosynthesis (group B1)

1. UDP galactose:undecaprenyl-phosphate galactose phosphotransferase, EC 2.7.8.6
   UDP-galactose + Undecaprenylphosphate <-> UMP + alpha-D-Galactosyl-diphosphoundecaprenol  (cytosol)
Subsystem: Salmonella enterica serotype O:8 O antigen biosynthesis

1. UDP galactose:undecaprenyl-phosphate galactose phosphotransferase, EC 2.7.8.6
   UDP-galactose + Undecaprenylphosphate <-> UMP + alpha-D-Galactosyl-diphosphoundecaprenol  (cytosol)
Subsystem: Salmonella enterica serotype O:9 O antigen biosynthesis

1. UDP galactose:undecaprenyl-phosphate galactose phosphotransferase, EC 2.7.8.6
   UDP-galactose + Undecaprenylphosphate <-> UMP + alpha-D-Galactosyl-diphosphoundecaprenol  (cytosol)
Subsystem: Salmonella enterica serotype O:3,10 O antigen biosynthesis

1. UDP galactose:undecaprenyl-phosphate galactose phosphotransferase, EC 2.7.8.6
   UDP-galactose + Undecaprenylphosphate <-> UMP + alpha-D-Galactosyl-diphosphoundecaprenol  (cytosol)
Subsystem: Salmonella enterica serotype O:9,46 O antigen biosynthesis

1. UDP galactose:undecaprenyl-phosphate galactose phosphotransferase, EC 2.7.8.6
   UDP-galactose + Undecaprenylphosphate <-> UMP + alpha-D-Galactosyl-diphosphoundecaprenol  (cytosol)
Subsystem: Salmonella enterica serotype O:2 O antigen biosynthesis

1. UDP galactose:undecaprenyl-phosphate galactose phosphotransferase, EC 2.7.8.6
   UDP-galactose + Undecaprenylphosphate <-> UMP + alpha-D-Galactosyl-diphosphoundecaprenol  (cytosol)
Subsystem: Salmonella enterica serotype O:9,46,27 O antigen biosynthesis

1. UDP galactose:undecaprenyl-phosphate galactose phosphotransferase, EC 2.7.8.6
   UDP-galactose + Undecaprenylphosphate <-> UMP + alpha-D-Galactosyl-diphosphoundecaprenol  (cytosol)
Subsystem: Porphyromonas gingivalis O-LPS antigen biosynthesis

1. ATP:2-dehydro-3-deoxy-D-gluconate 6-phosphotransferase, EC 2.7.1.178, 2.7.1.45
   ATP + 2-keto-3-deoxygluconate -> H+ + ADP + 2-Keto-3-deoxy-6-phosphogluconate  (cytosol)
   Genes: NP_417983.2
2. ATP:2-dehydro-3-deoxy-D-gluconate 6-phosphotransferase, EC 2.7.1.178, 2.7.1.45
   ATP + 2-keto-3-deoxygluconate -> H+ + ADP + 2-Dehydro-3-deoxy-D-galactonate 6-phosphate  (cytosol)
   Genes: NP_417983.2
Subsystem: alginate degradation

1. 3,4-Dihydroxyphthalate carboxy-lyase (3,4-dihydroxybenzoate-forming), EC 4.1.1.69
   H+ + 3,4-Dihydroxyphthalate -> CO2 + Protocatechuate  (cytosol)
Subsystem: phthalate degradation (aerobic)

1. D-arabinitol:NAD 4-oxidoreductase, EC 1.1.1.11
   NAD + D-Lyxitol <-> H+ + NADH + D-Lyxulose  (cytosol)
   Genes: NP_416060.1 or NP_416677.1 or NP_418743.1
2. ATP:D-xylulose 5-phosphotransferase, EC 2.7.1.17
   ATP + D-Lyxulose -> H+ + ADP + D-Xylulose5-phosphate  (cytosol)
   Genes: NP_418021.1
Subsystem: D-arabitol degradation

1. 5,10-Methenyltetrahydrofolate 5-hydrolase(decyclizing), EC 3.5.4.9
   H2O + 5-10-Methenyltetrahydrofolate <-> H+ + 10-Formyltetrahydrofolate  (cytosol)
   Genes: NP_415062.1
2. 10-Formyltetrahydrofolate:5'-phosphoribosylglycinamide formyltransferase, EC 2.1.2.2
   10-Formyltetrahydrofolate + GAR <-> H+ + Tetrahydrofolate + N-Formyl-GAR  (cytosol)
   Genes: NP_416995.1
Subsystem: tetrahydrofolate salvage from 5,10-methenyltetrahydrofolate

1. Dimethylallyl-diphosphate:isopentenyl-diphosphate, EC 2.5.1.1
   Isopentenyldiphosphate + DMAPP <-> PPi + H+ + Geranyldiphosphate  (cytosol)
   Genes: NP_414955.1
Subsystem: geranyl diphosphate biosynthesis

1. Dimethylallyl-diphosphate:isopentenyl-diphosphate, EC 2.5.1.1
   Isopentenyldiphosphate + DMAPP <-> PPi + H+ + Geranyldiphosphate  (cytosol)
   Genes: NP_414955.1
2. Geranyl-diphosphate:isopentenyl-diphosphate geranyltrans-transferase, EC 2.5.1.10
   Isopentenyldiphosphate + Geranyldiphosphate -> PPi + H+ + Farnesyldiphosphate  (cytosol)
   Genes: NP_414955.1
Subsystem: trans, trans-farnesyl diphosphate biosynthesis

1. 3-Sulfo-L-alanine carboxy-lyase (taurine-forming), EC 4.1.1.15
   H+ + L-Cysteate -> CO2 + Taurine  (cytosol)
   Genes: NP_416010.1 or NP_417974.1 or NP_418096.4
Subsystem: taurine biosynthesis I

1. Taurine:2-oxoglutarate aminotransferase, EC 2.6.1.55
   2-Oxoglutarate + Taurine -> L-Glutamate + Sulfoacetaldehyde  (cytosol)
   Genes: NP_417148.1
Subsystem: taurine degradation III

1. Pyridoxine:oxygen oxidoreductase (deaminating), EC 1.4.3.5
   O2 + Pyridoxol -> H2O2 + Pyridoxal  (cytosol)
   Genes: NP_414845.1 or NP_416155.1
Subsystem: vitamin B6 degradation

1. Chorismate pyruvatemutase, EC 5.4.99.5
   Chorismate -> Prephenate  (cytosol)
   Genes: NP_415125.1 or NP_416768.4 or NP_417090.1 or NP_417091.1
2. L-arogenate:2-oxoglutarate aminotransferase, EC 2.6.1.1, 2.6.1.57, 2.6.1.27
   Oxaloacetate + Pretyrosine <-> L-Aspartate + Prephenate  (cytosol)
   Genes: NP_415448.1 or NP_418478.1 or YP_026247.1
Subsystem: L-tyrosine biosynthesis II

1. Chorismate pyruvatemutase, EC 5.4.99.5
   Chorismate -> Prephenate  (cytosol)
   Genes: NP_415125.1 or NP_416768.4 or NP_417090.1 or NP_417091.1
2. L-arogenate:2-oxoglutarate aminotransferase, EC 2.6.1.1, 2.6.1.57, 2.6.1.27
   Oxaloacetate + Pretyrosine <-> L-Aspartate + Prephenate  (cytosol)
   Genes: NP_415448.1 or NP_418478.1 or YP_026247.1
Subsystem: L-tyrosine biosynthesis III

1. Chorismate pyruvatemutase, EC 5.4.99.5
   Chorismate -> Prephenate  (cytosol)
   Genes: NP_415125.1 or NP_416768.4 or NP_417090.1 or NP_417091.1
Subsystem: bacilysin biosynthesis

1. chorismate:L-glutamine aminotransferase, EC 2.6.1.85
   L-Glutamine + Chorismate <-> L-Glutamate + ADC  (cytosol)
   Genes: NP_415780.1 or NP_416326.1 or NP_417819.1
2. 4-amino-4-deoxychorismate pyruvate-lyase, EC 4.1.3.38
   ADC -> H+ + Pyruvate + ABEE  (cytosol)
   Genes: NP_415614.1 or NP_415615.1
Subsystem: 4-aminobenzoate biosynthesis

1. chorismate:L-glutamine aminotransferase, EC 2.6.1.85
   L-Glutamine + Chorismate <-> L-Glutamate + ADC  (cytosol)
   Genes: NP_415780.1 or NP_416326.1 or NP_417819.1
Subsystem: chloramphenicol biosynthesis

1. Chorismate hydroxymutase, EC 5.4.4.2
   Chorismate <-> Isochorismate  (cytosol)
   Genes: NP_415125.1 or NP_416768.4
Subsystem: salicylate biosynthesis I

1. nicotinate:NADP+ 6-oxidoreductase (hydroxylating), EC 1.17.1.5
   H+ + NADPH + 6-Hydroxynicotinate -> H2O + NADP + Niacin  (cytosol)
   Genes: NP_417342.1
2. Methylitaconate delta2-delta3-isomerase, EC 5.3.3.6
   Methylitaconate <-> Dimethylmaleic acid  (cytosol)
   Genes: NP_415290.1
Subsystem: nicotinate degradation III

1. Prephenate:NAD+ oxidoreductase(decarboxylating), EC 1.3.1.12
   NAD + Prephenate -> CO2 + NADH + p-hydroxyphenylpyruvate  (cytosol)
   Genes: NP_415275.1 or NP_417090.1 or NP_417091.1 or NP_417092.1
Subsystem: 3-dimethylallyl-4-hydroxybenzoate biosynthesis

1. ATP:D-Gluconate 6-phosphotransferase, EC 2.7.1.12
   ATP + GLCN -> H+ + ADP + 6-Phospho-D-gluconate  (cytosol)
   Genes: NP_417894.2 or NP_418689.1
Subsystem: D-gluconate degradation

1. Phosphoenolpyruvate:D-erythrose-4-phosphate C-(1-carboxyvinyl)transferase (phosphate hydrolysing, 2-carboxy-2-oxoethyl-forming), EC 2.5.1.54
   H2O + Phosphoenolpyruvate + D-Erythrose4-phosphate -> Phosphate + DAHP  (cytosol)
   Genes: NP_415275.1 or NP_416219.1 or NP_417092.1
2. 2-Dehydro-3-deoxy-D-arabino-heptonate 7-phosphate phosphate-lyase (cyclyzing), EC 4.2.3.4
   DAHP -> Phosphate + 5-Dehydroquinate  (cytosol)
   Genes: NP_417848.1
Subsystem: 3-dehydroquinate biosynthesis I

1. L-quinate:NAD+ 3-oxidoreductase, EC 1.1.1.282
   NAD + Quinate <-> H+ + NADH + 5-Dehydroquinate  (cytosol)
   Genes: NP_416207.1
Subsystem: shikimate degradation II

1. thiosulfate:cyanide sulfurtranserase, EC 2.8.1.1
   HCN + H2S2O3 -> H+ + Sulfite + Thiocyanate  (cytosol)
   Genes: NP_415824.1 or NP_416271.4 or NP_417016.4 or NP_417154.1 or NP_417883.1
Subsystem: thiosulfate disproportionation IV (rhodanese)

1. 4-Guanidinobutanoate amidinohydrolase, EC 3.5.3.7
   H2O + 4-Guanidinobutanoate -> GABA + Urea  (cytosol)
   Genes: NP_417412.1
Subsystem: L-arginine degradation X (arginine monooxygenase pathway)

1. 4-Guanidinobutanoate amidinohydrolase, EC 3.5.3.7
   H2O + 4-Guanidinobutanoate -> GABA + Urea  (cytosol)
   Genes: NP_417412.1
2. rxn02327, EC 3.5.3.7
   H2O + 2-Oxo-5-guanidinopentanoate -> Urea + 2-Oxo-5-aminovalerate  (cytosol)
   Genes: NP_417412.1
Subsystem: L-arginine degradation XI

1. trans,trans-Farnesyl-diphosphate:isopentenyl-diphosphate farnesyltranstransferase, EC 2.5.1.29
   Isopentenyldiphosphate + Farnesyldiphosphate -> PPi + H+ + Geranylgeranyl diphosphate  (cytosol)
   Genes: NP_414955.1
Subsystem: geranylgeranyl diphosphate biosynthesis

1. ATP:D-fructose-1-phosphate 6-phosphotransferase, EC 2.7.1.56
   ATP + D-fructose-1-phosphate -> H+ + ADP + D-fructose-1,6-bisphosphate  (cytosol)
   Genes: NP_416673.1
2. ATP:D-tagatose-6-phosphate 1-phosphotransferase, EC 2.7.1.11
   ATP + D-Tagatose 6-phosphate -> H+ + ADP + D-Tagatose 1,6-biphosphate  (cytosol)
   Genes: NP_416237.3 or NP_418351.1
Subsystem: fructose degradation

1. Ferulate:CoA ligase (AMP-forming), EC 6.2.1.34
   ATP + CoA + Ferulate -> PPi + H+ + AMP + Feruloyl-CoA  (cytosol)
   Genes: NP_416216.5 or NP_416319.1
Subsystem: ferulate degradation

1. Ferulate:CoA ligase (AMP-forming), EC 6.2.1.34
   ATP + CoA + Ferulate -> PPi + H+ + AMP + Feruloyl-CoA  (cytosol)
   Genes: NP_416216.5 or NP_416319.1
2. trans-Cinnamate:CoA ligase (AMP-forming), EC 6.2.1.-, 6.2.1.12
   ATP + CoA + (E)-Cinnamate -> PPi + H+ + AMP + Cinnamoyl-CoA  (cytosol)
   Genes: NP_414579.4
Subsystem: coumarins biosynthesis (engineered)

1. trans-Cinnamate:CoA ligase (AMP-forming), EC 6.2.1.-, 6.2.1.12
   ATP + CoA + (E)-Cinnamate -> PPi + H+ + AMP + Cinnamoyl-CoA  (cytosol)
   Genes: NP_414579.4
Subsystem: trans-cinnamoyl-CoA biosynthesis

1. dTTP:alpha-D-glucose-1-phosphate thymidylyltransferase, EC 2.7.7.24
   Glucose-1-phosphate + TTP <-> PPi + dTDPglucose  (cytosol)
   Genes: NP_416543.1 or NP_418236.1
2. dTDPglucose 4,6-hydro-lyase, EC 4.2.1.46
   dTDPglucose -> H2O + dTDP-4-oxo-6-deoxy-D-glucose  (cytosol)
   Genes: NP_416545.1 or YP_026255.1
Subsystem: dTDP-D-forosamine biosynthesis

1. dTTP:alpha-D-glucose-1-phosphate thymidylyltransferase, EC 2.7.7.24
   Glucose-1-phosphate + TTP <-> PPi + dTDPglucose  (cytosol)
   Genes: NP_416543.1 or NP_418236.1
2. dTDPglucose 4,6-hydro-lyase, EC 4.2.1.46
   dTDPglucose -> H2O + dTDP-4-oxo-6-deoxy-D-glucose  (cytosol)
   Genes: NP_416545.1 or YP_026255.1
Subsystem: dTDP-3-acetamido-alpha-D-fucose biosynthesis

1. dTTP:alpha-D-glucose-1-phosphate thymidylyltransferase, EC 2.7.7.24
   Glucose-1-phosphate + TTP <-> PPi + dTDPglucose  (cytosol)
   Genes: NP_416543.1 or NP_418236.1
2. dTDPglucose 4,6-hydro-lyase, EC 4.2.1.46
   dTDPglucose -> H2O + dTDP-4-oxo-6-deoxy-D-glucose  (cytosol)
   Genes: NP_416545.1 or YP_026255.1
Subsystem: dTDP-D-olivose, dTDP-D-oliose and dTDP-D-mycarose biosynthesis

1. dTTP:alpha-D-glucose-1-phosphate thymidylyltransferase, EC 2.7.7.24
   Glucose-1-phosphate + TTP <-> PPi + dTDPglucose  (cytosol)
   Genes: NP_416543.1 or NP_418236.1
2. dTDPglucose 4,6-hydro-lyase, EC 4.2.1.46
   dTDPglucose -> H2O + dTDP-4-oxo-6-deoxy-D-glucose  (cytosol)
   Genes: NP_416545.1 or YP_026255.1
Subsystem: dTDP-L-olivose biosynthesis

1. dTTP:alpha-D-glucose-1-phosphate thymidylyltransferase, EC 2.7.7.24
   Glucose-1-phosphate + TTP <-> PPi + dTDPglucose  (cytosol)
   Genes: NP_416543.1 or NP_418236.1
2. dTDPglucose 4,6-hydro-lyase, EC 4.2.1.46
   dTDPglucose -> H2O + dTDP-4-oxo-6-deoxy-D-glucose  (cytosol)
   Genes: NP_416545.1 or YP_026255.1
Subsystem: dTDP-L-mycarose biosynthesis

1. dTTP:alpha-D-glucose-1-phosphate thymidylyltransferase, EC 2.7.7.24
   Glucose-1-phosphate + TTP <-> PPi + dTDPglucose  (cytosol)
   Genes: NP_416543.1 or NP_418236.1
2. dTDPglucose 4,6-hydro-lyase, EC 4.2.1.46
   dTDPglucose -> H2O + dTDP-4-oxo-6-deoxy-D-glucose  (cytosol)
   Genes: NP_416545.1 or YP_026255.1
Subsystem: dTDP-L-megosamine biosynthesis

1. dTTP:alpha-D-glucose-1-phosphate thymidylyltransferase, EC 2.7.7.24
   Glucose-1-phosphate + TTP <-> PPi + dTDPglucose  (cytosol)
   Genes: NP_416543.1 or NP_418236.1
2. dTDPglucose 4,6-hydro-lyase, EC 4.2.1.46
   dTDPglucose -> H2O + dTDP-4-oxo-6-deoxy-D-glucose  (cytosol)
   Genes: NP_416545.1 or YP_026255.1
Subsystem: dTDP-D-beta-fucofuranose biosynthesis

1. dTTP:alpha-D-glucose-1-phosphate thymidylyltransferase, EC 2.7.7.24
   Glucose-1-phosphate + TTP <-> PPi + dTDPglucose  (cytosol)
   Genes: NP_416543.1 or NP_418236.1
2. dTDPglucose 4,6-hydro-lyase, EC 4.2.1.46
   dTDPglucose -> H2O + dTDP-4-oxo-6-deoxy-D-glucose  (cytosol)
   Genes: NP_416545.1 or YP_026255.1
Subsystem: dTDP-3-acetamido-3,6-dideoxy-alpha-D-glucose biosynthesis

1. dTTP:alpha-D-glucose-1-phosphate thymidylyltransferase, EC 2.7.7.24
   Glucose-1-phosphate + TTP <-> PPi + dTDPglucose  (cytosol)
   Genes: NP_416543.1 or NP_418236.1
2. dTDPglucose 4,6-hydro-lyase, EC 4.2.1.46
   dTDPglucose -> H2O + dTDP-4-oxo-6-deoxy-D-glucose  (cytosol)
   Genes: NP_416545.1 or YP_026255.1
Subsystem: dTDP-6-deoxy-alpha-D-allose biosynthesis

1. dTTP:alpha-D-glucose-1-phosphate thymidylyltransferase, EC 2.7.7.24
   Glucose-1-phosphate + TTP <-> PPi + dTDPglucose  (cytosol)
   Genes: NP_416543.1 or NP_418236.1
2. dTDPglucose 4,6-hydro-lyase, EC 4.2.1.46
   dTDPglucose -> H2O + dTDP-4-oxo-6-deoxy-D-glucose  (cytosol)
   Genes: NP_416545.1 or YP_026255.1
Subsystem: dTDP-alpha-D-mycaminose biosynthesis

1. dTTP:alpha-D-glucose-1-phosphate thymidylyltransferase, EC 2.7.7.24
   Glucose-1-phosphate + TTP <-> PPi + dTDPglucose  (cytosol)
   Genes: NP_416543.1 or NP_418236.1
2. dTDPglucose 4,6-hydro-lyase, EC 4.2.1.46
   dTDPglucose -> H2O + dTDP-4-oxo-6-deoxy-D-glucose  (cytosol)
   Genes: NP_416545.1 or YP_026255.1
Subsystem: dTDP-beta-L-4-epi-vancosamine biosynthesis

1. dTTP:alpha-D-glucose-1-phosphate thymidylyltransferase, EC 2.7.7.24
   Glucose-1-phosphate + TTP <-> PPi + dTDPglucose  (cytosol)
   Genes: NP_416543.1 or NP_418236.1
2. dTDPglucose 4,6-hydro-lyase, EC 4.2.1.46
   dTDPglucose -> H2O + dTDP-4-oxo-6-deoxy-D-glucose  (cytosol)
   Genes: NP_416545.1 or YP_026255.1
Subsystem: dTDP-beta-L-digitoxose biosynthesis